Reactions with no subsystem in Streptococcus pneumoniae SPAR27
Subsystem of AGORA2 Streptococcus pneumoniae SPAR27, a genome-scale metabolic model of Streptococcus pneumoniae SPAR27, version 2.01. It holds 4 reactions and 5 genes.

reaction | equation | compartment | EC | gene rule | PMID
ATPS4: ATP synthase (four protons for one ATP) | ADP [cytosol] + 4 proton [extracellular space] + hydrogenphosphate [cytosol] => ATP [cytosol] + Water [cytosol] + 3 proton [cytosol] | several | 3.6.3.14 | unknown gene and SPAR27_RS10110 and SPAR27_RS10105 and SPAR27_RS10120 and unknown genes and SPAR27_RS10125 and SPAR27_RS10115 and unknown gene | -
TMAOR1: Trimethylamine N-oxide reductase (menaquinol 8) | proton + Menaquinol 8 + Trimethylamine N-oxide => Water + Menaquinone 8 + trimethylamine | cytosol | 1.6.6.9 | - | -
bio1 | 0.0079397 10-Formyltetrahydrofolate + 0.0079397 2-Demethylmenaquinone 8 + 0.0079397 5-Methyltetrahydrofolate + 0.0079397 acyl carrier protein + 0.0018061 Peptidoglycan polymer (n subunits) + 0.0079397 Adenosylcobalamin + 0.0018061 Anteisoheptadecanoyllipoteichoic acid (n=24), linked, unsubstituted + 0.0018061 Anteisoheptadecanoyllipoteichoic acid (n=24), linked, N-acetyl-D-glucosamine + 0.0018061 Anteisoheptadecanoyllipoteichoic acid (n=24), linked, D-alanine substituted + 0.0018061 Anteisoheptadecanoyllipoteichoic acid (n=24), linked, glucose substituted + 0.26756 L-alanine + 0.0079397 S-Adenosyl-L-methionine + 0.1934 L-arginine + 0.14833 L-asparagine + 0.14833 L-aspartate + 41.2914 ATP + 0.0079397 calcium(2+) + 0.0079397 Chloride + 0.0085871 cardiolipin (tetraoctadecanoyl, n-C18:0) + 0.0085871 cardiolipin (14-methyl-hexadecanoyl, anteiso-C17) + 0.0085871 cardiolipin (15-methyl-hexadecanoyl, iso-C17) + 0.0079397 Coenzyme A + 0.0079397 Co2+ + 0.026124 CTP + 0.0079397 Cu2+ + 0.056954 L-cysteine + 0.016179 dATP + 0.010697 dCTP + 0.010697 dGTP + DNA replication + 0.016179 dTTP + 0.0079397 Flavin adenine dinucleotide oxidized + 0.0079397 Fe2+ + 0.0079397 Fe3+ + 0.261 L-glutamine + 0.261 L-glutamate + 0.40933 Glycine + 0.0018061 glycerol teichoic acid (n=45), linked, unsubstituted + 0.0018061 glycerol teichoic acid (n=45), linked, D-ala substituted + 0.0018061 glycerol teichoic acid (n=45), linked, glucose substituted + 0.0079397 Reduced glutathione + 0.042403 GTP + 41.257 proton + 0.081948 L-histidine + 0.0018061 Isoheptadecanoyllipoteichoic acid (n=24), linked, unsubstituted + 0.0018061 Isoheptadecanoyllipoteichoic acid (n=24), linked, N-acetyl-D-glucosamine + 0.0018061 Isoheptadecanoyllipoteichoic acid (n=24), linked, D-alanine substituted + 0.0018061 Isoheptadecanoyllipoteichoic acid (n=24), linked, glucose substituted + 0.27043 L-isoleucine + 0.0079397 potassium + 0.34746 L-leucine + 0.3237 L-lysine + 0.1135 L-methionine + 0.0079397 magnesium + 0.0079397 Mn2+ + 0.0079397 Menaquinone 8 + 0.0079397 Nicotinamide adenine dinucleotide + 0.0079397 Nicotinamide adenine dinucleotide phosphate + 0.0085871 phosphatidylethanolamine (dioctadecanoyl, n-C18:0) + 0.0085871 Phosphatidylethanolamine (14-methyl-hexadecanoyl, anteiso-C17) + 0.0085871 Phosphatidylethanolamine (15-methyl-hexadecanoyl, iso-C17) + 0.0085871 Phosphatidylglycerol (dioctadecanoyl, n-C18:0) + 0.0085871 Phosphatidylglycerol (14-methyl-hexadecanoyl, anteiso-C17) + 0.0085871 Phosphatidylglycerol (15-methyl-hexadecanoyl, iso-C17) + 0.17619 L-phenylalanine + 0.0079397 Protoheme + 0.16103 L-proline + Protein biosynthesis + 0.0079397 Putrescine + 0.0079397 Pyridoxal 5-phosphate + 0.0079397 Ubiquinone-8 + 0.0079397 Riboflavin + RNA transcription + 0.21675 L-serine + 0.0079397 Siroheme + 0.0079397 sulfate + 0.0079397 Spermidine + 0.0018061 Stearoyllipoteichoic acid (n=24), linked, unsubstituted + 0.0018061 Stearoyllipoteichoic acid (n=24), linked, N-acetyl-D-glucosamine + 0.0018061 Stearoyllipoteichoic acid (n=24), linked, D-alanine substituted + 0.0018061 Stearoyllipoteichoic acid (n=24), linked, glucose substituted + 0.0018061 minor teichoic acid (acetylgalactosamine glucose phosphate, n=30) + 0.0079397 5,6,7,8-Tetrahydrofolate + 0.0079397 Thiamine diphosphate + 0.18684 L-threonine + 0.054496 L-tryptophan + 0.11104 L-tyrosine + 0.0018061 Undecaprenyl diphosphate + 0.028225 UTP + 0.30772 L-valine + 0.0079397 Zinc => 0.0072242 Peptidoglycan polymer (n-1 subunits) + 41.257 ADP + 0.0079397 apoprotein + Produced biomass + 0.0079397 Cobinamide + 0.0079397 5,6-Dimethylbenzimidazole + 45.354 Water + 41.2491 hydrogenphosphate + 0.1849 Diphosphate | cytosol | - | - | -
TMAOR2: Trimethylamine N-oxide reductase (demethylmenaquinol 8) | 2-Demethylmenaquinol 8 + proton + Trimethylamine N-oxide => 2-Demethylmenaquinone 8 + Water + trimethylamine | cytosol | 1.6.6.9 | - | -